Homologous recombination - Streptococcus dysgalactiae subsp. equisimilis AC-2713
KEGG pathway sdc03440
Organism: Streptococcus dysgalactiae subsp. equisimilis AC-2713 (Prokaryotes > Bacteria > Bacilli > Streptococcus)
Genes are placed on KEGG's reference pathway by orthology. The organism may not use every step.
Class: Genetic Information Processing > Replication and repair

[Genes]
  recJ (SDSE_1260): recJ; [K07462; EC 3.1.-.-]
  ssb (SDSE_0153): Single-stranded DNA-binding protein [K03111]
  ssb2 (SDSE_1965): Single-stranded DNA-binding protein [K03111]
  recF (SDSE_2274): DNA replication and repair protein recF [K03629]
  recO (SDSE_0043): DNA repair protein recO [K03584]
  recR (SDSE_1572): Recombination protein recR [K06187]
  recA (SDSE_2187): recombinase A [K03553]
  polA (SDSE_2097): polA; [K02335; EC 2.7.7.7]
  ruvA (SDSE_2191): Holliday junction ATP-dependent DNA helicase ruvA [K03550]
  ruvB (SDSE_0061): Holliday junction DNA helicase RuvB [K03551; EC 5.6.2.4]
  recG (SDSE_1935): ATP-dependent DNA helicase RecG [K03655; EC 5.6.2.4]
  recD (SDSE_1979): recD; [K03581; EC 3.1.11.5]
  dnaE (SDSE_1132): DNA polymerase III DnaE [K02337; EC 2.7.7.7]
  polC (SDSE_0255): DNA polymerase III PolC [K03763; EC 2.7.7.7]
  dnaN (SDSE_0002): DNA polymerase III subunit beta [K02338; EC 2.7.7.7]
  dnaX (SDSE_1455): DNA polymerase III subunits gamma and tau [K02343; EC 2.7.7.7]
  holA (SDSE_1490): DNA polymerase III subunit delta [K02340; EC 2.7.7.7]
  dnaX (SDSE_0469): dnaX; [K02341; EC 2.7.7.7]
  dnaQ (SDSE_2001): DNA polymerase III subunit epsilon [K02342; EC 2.7.7.7]
  priA (SDSE_1790): priA; [K04066; EC 5.6.2.4]
